Reactions with no subsystem in Homo sapiens (part 9 of 18)
Subsystem of EC_HMR_wBiomass (SysBioChalmers/EnzymeConstrained_humanModels), a genome-scale metabolic model of Homo sapiens. It holds 5179 reactions.

reaction | equation | compartment | EC | gene rule | PMID
(No16) | 4.62963e-05 prot_Q4L235 [peroxisome] + pmet_HMR_1066 [cytosol] => 7,8-epoxy-(4Z,10Z)-hexadecadienoic acid [cytosol] + acetyl-CoA [cytosol] + AMP [cytosol] + H+ [cytosol] + H2O2 [cytosol] + NADH [cytosol] + PPi [cytosol] | several | - | - | -
(No17) | 12.5957 prot_Q15067 [peroxisome] + pmet_HMR_1066 [cytosol] => 7,8-epoxy-(4Z,10Z)-hexadecadienoic acid [cytosol] + acetyl-CoA [cytosol] + AMP [cytosol] + H+ [cytosol] + H2O2 [cytosol] + NADH [cytosol] + PPi [cytosol] | several | - | - | -
(No18) | 4.62963e-05 prot_Q96CM8 [peroxisome] + pmet_HMR_1066 [cytosol] => 7,8-epoxy-(4Z,10Z)-hexadecadienoic acid [cytosol] + acetyl-CoA [cytosol] + AMP [cytosol] + H+ [cytosol] + H2O2 [cytosol] + NADH [cytosol] + PPi [cytosol] | several | - | - | -
(No19) | 4.62963e-05 prot_Q6P1M0 [peroxisome] + pmet_HMR_1066 [cytosol] => 7,8-epoxy-(4Z,10Z)-hexadecadienoic acid [cytosol] + acetyl-CoA [cytosol] + AMP [cytosol] + H+ [cytosol] + H2O2 [cytosol] + NADH [cytosol] + PPi [cytosol] | several | - | - | -
(No20) | 1.87688e-05 prot_P42765 [peroxisome] + pmet_HMR_1066 [cytosol] => 7,8-epoxy-(4Z,10Z)-hexadecadienoic acid [cytosol] + acetyl-CoA [cytosol] + AMP [cytosol] + H+ [cytosol] + H2O2 [cytosol] + NADH [cytosol] + PPi [cytosol] | several | - | - | -
(No21) | 4.62963e-05 prot_Q4G176 [peroxisome] + pmet_HMR_1066 [cytosol] => 7,8-epoxy-(4Z,10Z)-hexadecadienoic acid [cytosol] + acetyl-CoA [cytosol] + AMP [cytosol] + H+ [cytosol] + H2O2 [cytosol] + NADH [cytosol] + PPi [cytosol] | several | - | - | -
(No22) | 1.41004e-05 prot_Q8N9L9 [peroxisome] + pmet_HMR_1066 [cytosol] => 7,8-epoxy-(4Z,10Z)-hexadecadienoic acid [cytosol] + acetyl-CoA [cytosol] + AMP [cytosol] + H+ [cytosol] + H2O2 [cytosol] + NADH [cytosol] + PPi [cytosol] | several | - | - | -
(No23) | 1.41004e-05 prot_Q86TX2 [peroxisome] + pmet_HMR_1066 [cytosol] => 7,8-epoxy-(4Z,10Z)-hexadecadienoic acid [cytosol] + acetyl-CoA [cytosol] + AMP [cytosol] + H+ [cytosol] + H2O2 [cytosol] + NADH [cytosol] + PPi [cytosol] | several | - | - | -
(No24) | 4.56121e-06 prot_Q9UHK6 [peroxisome] + pmet_HMR_1066 [cytosol] => 7,8-epoxy-(4Z,10Z)-hexadecadienoic acid [cytosol] + acetyl-CoA [cytosol] + AMP [cytosol] + H+ [cytosol] + H2O2 [cytosol] + NADH [cytosol] + PPi [cytosol] | several | - | - | -
(arm) | 14,15-EET + ATP + CoA + H+ + 2 H2O + NAD+ + O2 => pmet_HMR_1068 | cytosol | - | - | -
(arm) | 12,13-epoxy-(6Z,9Z)-octadecadienoic acid + ATP + CoA + 2 H2O + NAD+ + O2 => pmet_HMR_1069 | cytosol | - | - | -
(No1) | 1.87688e-05 prot_P09110 [peroxisome] + pmet_HMR_1069 [cytosol] => 10,11-epoxy-(4Z,7Z)-hexadecadienoic acid [cytosol] + acetyl-CoA [cytosol] + AMP [cytosol] + H+ [cytosol] + H2O2 [cytosol] + NADH [cytosol] + PPi [cytosol] | several | - | - | -
(arm) | 10,11-epoxy-(4Z,7Z)-hexadecadienoic acid + ATP + CoA + H+ + 2 H2O + NAD+ + O2 => pmet_HMR_1070 | cytosol | - | - | -
(No2) | 1.34745e-05 prot_Q99714 [peroxisome] + pmet_HMR_1069 [cytosol] => 10,11-epoxy-(4Z,7Z)-hexadecadienoic acid [cytosol] + acetyl-CoA [cytosol] + AMP [cytosol] + H+ [cytosol] + H2O2 [cytosol] + NADH [cytosol] + PPi [cytosol] | several | - | - | -
(No3) | 6.62933e-06 prot_P40939 [peroxisome] + pmet_HMR_1069 [cytosol] => 10,11-epoxy-(4Z,7Z)-hexadecadienoic acid [cytosol] + acetyl-CoA [cytosol] + AMP [cytosol] + H+ [cytosol] + H2O2 [cytosol] + NADH [cytosol] + PPi [cytosol] | several | - | - | -
(No4) | 12.5957 prot_O15254 [peroxisome] + pmet_HMR_1069 [cytosol] => 10,11-epoxy-(4Z,7Z)-hexadecadienoic acid [cytosol] + acetyl-CoA [cytosol] + AMP [cytosol] + H+ [cytosol] + H2O2 [cytosol] + NADH [cytosol] + PPi [cytosol] | several | - | - | -
(No5) | 1.41004e-05 prot_O00154 [peroxisome] + pmet_HMR_1069 [cytosol] => 10,11-epoxy-(4Z,7Z)-hexadecadienoic acid [cytosol] + acetyl-CoA [cytosol] + AMP [cytosol] + H+ [cytosol] + H2O2 [cytosol] + NADH [cytosol] + PPi [cytosol] | several | - | - | -
(No6) | 0.01258 prot_O14734 [peroxisome] + pmet_HMR_1069 [cytosol] => 10,11-epoxy-(4Z,7Z)-hexadecadienoic acid [cytosol] + acetyl-CoA [cytosol] + AMP [cytosol] + H+ [cytosol] + H2O2 [cytosol] + NADH [cytosol] + PPi [cytosol] | several | - | - | -
(No7) | 1.41004e-05 prot_P49753 [peroxisome] + pmet_HMR_1069 [cytosol] => 10,11-epoxy-(4Z,7Z)-hexadecadienoic acid [cytosol] + acetyl-CoA [cytosol] + AMP [cytosol] + H+ [cytosol] + H2O2 [cytosol] + NADH [cytosol] + PPi [cytosol] | several | - | - | -
(No8) | 4.90167e-08 prot_P30084 [peroxisome] + pmet_HMR_1069 [cytosol] => 10,11-epoxy-(4Z,7Z)-hexadecadienoic acid [cytosol] + acetyl-CoA [cytosol] + AMP [cytosol] + H+ [cytosol] + H2O2 [cytosol] + NADH [cytosol] + PPi [cytosol] | several | - | - | -
(No9) | 4.62963e-05 prot_Q6PCB7 [peroxisome] + pmet_HMR_1069 [cytosol] => 10,11-epoxy-(4Z,7Z)-hexadecadienoic acid [cytosol] + acetyl-CoA [cytosol] + AMP [cytosol] + H+ [cytosol] + H2O2 [cytosol] + NADH [cytosol] + PPi [cytosol] | several | - | - | -
(No10) | 1.41723e-06 prot_P51659 [peroxisome] + pmet_HMR_1069 [cytosol] => 10,11-epoxy-(4Z,7Z)-hexadecadienoic acid [cytosol] + acetyl-CoA [cytosol] + AMP [cytosol] + H+ [cytosol] + H2O2 [cytosol] + NADH [cytosol] + PPi [cytosol] | several | - | - | -
(No11) | 1.41004e-05 prot_Q14032 [peroxisome] + pmet_HMR_1069 [cytosol] => 10,11-epoxy-(4Z,7Z)-hexadecadienoic acid [cytosol] + acetyl-CoA [cytosol] + AMP [cytosol] + H+ [cytosol] + H2O2 [cytosol] + NADH [cytosol] + PPi [cytosol] | several | - | - | -
(No12) | 1.87688e-05 prot_P55084 [peroxisome] + pmet_HMR_1069 [cytosol] => 10,11-epoxy-(4Z,7Z)-hexadecadienoic acid [cytosol] + acetyl-CoA [cytosol] + AMP [cytosol] + H+ [cytosol] + H2O2 [cytosol] + NADH [cytosol] + PPi [cytosol] | several | - | - | -
(No13) | 1.52877e-07 prot_Q16836 [peroxisome] + pmet_HMR_1069 [cytosol] => 10,11-epoxy-(4Z,7Z)-hexadecadienoic acid [cytosol] + acetyl-CoA [cytosol] + AMP [cytosol] + H+ [cytosol] + H2O2 [cytosol] + NADH [cytosol] + PPi [cytosol] | several | - | - | -
(No14) | 4.59137e-06 prot_O14975 [peroxisome] + pmet_HMR_1069 [cytosol] => 10,11-epoxy-(4Z,7Z)-hexadecadienoic acid [cytosol] + acetyl-CoA [cytosol] + AMP [cytosol] + H+ [cytosol] + H2O2 [cytosol] + NADH [cytosol] + PPi [cytosol] | several | - | - | -
(No15) | 4.62963e-05 prot_Q5K4L6 [peroxisome] + pmet_HMR_1069 [cytosol] => 10,11-epoxy-(4Z,7Z)-hexadecadienoic acid [cytosol] + acetyl-CoA [cytosol] + AMP [cytosol] + H+ [cytosol] + H2O2 [cytosol] + NADH [cytosol] + PPi [cytosol] | several | - | - | -
(No16) | 4.62963e-05 prot_Q4L235 [peroxisome] + pmet_HMR_1069 [cytosol] => 10,11-epoxy-(4Z,7Z)-hexadecadienoic acid [cytosol] + acetyl-CoA [cytosol] + AMP [cytosol] + H+ [cytosol] + H2O2 [cytosol] + NADH [cytosol] + PPi [cytosol] | several | - | - | -
(No17) | 12.5957 prot_Q15067 [peroxisome] + pmet_HMR_1069 [cytosol] => 10,11-epoxy-(4Z,7Z)-hexadecadienoic acid [cytosol] + acetyl-CoA [cytosol] + AMP [cytosol] + H+ [cytosol] + H2O2 [cytosol] + NADH [cytosol] + PPi [cytosol] | several | - | - | -
(No18) | 4.62963e-05 prot_Q96CM8 [peroxisome] + pmet_HMR_1069 [cytosol] => 10,11-epoxy-(4Z,7Z)-hexadecadienoic acid [cytosol] + acetyl-CoA [cytosol] + AMP [cytosol] + H+ [cytosol] + H2O2 [cytosol] + NADH [cytosol] + PPi [cytosol] | several | - | - | -
(No19) | 4.62963e-05 prot_Q6P1M0 [peroxisome] + pmet_HMR_1069 [cytosol] => 10,11-epoxy-(4Z,7Z)-hexadecadienoic acid [cytosol] + acetyl-CoA [cytosol] + AMP [cytosol] + H+ [cytosol] + H2O2 [cytosol] + NADH [cytosol] + PPi [cytosol] | several | - | - | -
(No20) | 1.87688e-05 prot_P42765 [peroxisome] + pmet_HMR_1069 [cytosol] => 10,11-epoxy-(4Z,7Z)-hexadecadienoic acid [cytosol] + acetyl-CoA [cytosol] + AMP [cytosol] + H+ [cytosol] + H2O2 [cytosol] + NADH [cytosol] + PPi [cytosol] | several | - | - | -
(No21) | 4.62963e-05 prot_Q4G176 [peroxisome] + pmet_HMR_1069 [cytosol] => 10,11-epoxy-(4Z,7Z)-hexadecadienoic acid [cytosol] + acetyl-CoA [cytosol] + AMP [cytosol] + H+ [cytosol] + H2O2 [cytosol] + NADH [cytosol] + PPi [cytosol] | several | - | - | -
(No22) | 1.41004e-05 prot_Q8N9L9 [peroxisome] + pmet_HMR_1069 [cytosol] => 10,11-epoxy-(4Z,7Z)-hexadecadienoic acid [cytosol] + acetyl-CoA [cytosol] + AMP [cytosol] + H+ [cytosol] + H2O2 [cytosol] + NADH [cytosol] + PPi [cytosol] | several | - | - | -
(No23) | 1.41004e-05 prot_Q86TX2 [peroxisome] + pmet_HMR_1069 [cytosol] => 10,11-epoxy-(4Z,7Z)-hexadecadienoic acid [cytosol] + acetyl-CoA [cytosol] + AMP [cytosol] + H+ [cytosol] + H2O2 [cytosol] + NADH [cytosol] + PPi [cytosol] | several | - | - | -
(No24) | 4.56121e-06 prot_Q9UHK6 [peroxisome] + pmet_HMR_1069 [cytosol] => 10,11-epoxy-(4Z,7Z)-hexadecadienoic acid [cytosol] + acetyl-CoA [cytosol] + AMP [cytosol] + H+ [cytosol] + H2O2 [cytosol] + NADH [cytosol] + PPi [cytosol] | several | - | - | -
(arm) | 12(S)-HETE + H+ + NADPH + O2 => pmet_HMR_1071 | cytosol | - | - | -
(arm) | 12(S)-HETE + H+ + NADPH + O2 => pmet_HMR_1072 | endoplasmic reticulum | - | - | -
(arm) | 12(S)-HETE + H+ + NADH => pmet_HMR_1074 | cytosol | - | - | -
(arm) | arachidonyl-CoA + H2O => pmet_HMR_3015 | peroxisome | - | - | -
(No1) | 1.41004e-05 prot_O00154 + pmet_HMR_3015 => arachidonate + CoA | peroxisome | - | - | -
(arm) | arachidonate + O2 => pmet_HMR_0987 | peroxisome | - | - | -
(No1) | 6.03865e-06 prot_P16050 + pmet_HMR_0987 => 15(S)-HPETE | peroxisome | - | - | -
(No1) | 15(S)-HPETE + O2 + 0.0335886 prot_P09917 => 5,6-epoxytetraene + H2O2 | peroxisome | - | - | -
(arm) | 5,6-epoxytetraene + H2O => pmet_HMR_1023 | peroxisome | - | - | -
(No1) | 0.00015015 prot_P34913 + pmet_HMR_1023 => lipoxin B4 | peroxisome | - | - | -
(reversible) (arm) | lipoxin B4 => pmet_HMR_1023_REV | peroxisome | - | - | -
(reversible) (No1) | 0.00015015 prot_P34913 + pmet_HMR_1023_REV => 5,6-epoxytetraene + H2O | peroxisome | - | - | -
(arm) | 5,6-epoxytetraene + H2O => pmet_HMR_1028 | peroxisome | - | - | -
(No1) | 0.00015015 prot_P34913 + pmet_HMR_1028 => lipoxin A4 | peroxisome | - | - | -
(reversible) (arm) | lipoxin A4 => pmet_HMR_1028_REV | peroxisome | - | - | -
(reversible) (No1) | 0.00015015 prot_P34913 + pmet_HMR_1028_REV => 5,6-epoxytetraene + H2O | peroxisome | - | - | -
(reversible) (No2) | 0.000326103 prot_P07099 + pmet_HMR_1028_REV => 5,6-epoxytetraene + H2O | peroxisome | - | - | -
(No2) | 0.000326103 prot_P07099 + pmet_HMR_1028 => lipoxin A4 | peroxisome | - | - | -
(reversible) (No2) | 0.000326103 prot_P07099 + pmet_HMR_1023_REV => 5,6-epoxytetraene + H2O | peroxisome | - | - | -
(No2) | 0.000326103 prot_P07099 + pmet_HMR_1023 => lipoxin B4 | peroxisome | - | - | -
(No2) | 6.03865e-06 prot_O15296 + pmet_HMR_0987 => 15(S)-HPETE | peroxisome | - | - | -
(arm) | arachidonate + H+ + NADPH + O2 => pmet_HMR_0996 | peroxisome | - | - | -
(No1) | 4.77563e-08 prot_P35354 + pmet_HMR_0996 => 15(R)-HETE + H2O + NADP+ | peroxisome | - | - | -
(No1) | 15(R)-HETE + O2 + 0.0335886 prot_P09917 => (5S,6S)-epoxy-(15R)-hydroxy-ETE + H2O | peroxisome | - | - | -
(arm) | (5S,6S)-epoxy-(15R)-hydroxy-ETE + H2O => pmet_HMR_1003 | peroxisome | - | - | -
(No1) | 0.00015015 prot_P34913 + pmet_HMR_1003 => 15-epi-lipoxin A4 | peroxisome | - | - | -
(reversible) (arm) | 15-epi-lipoxin A4 => pmet_HMR_1003_REV | peroxisome | - | - | -
(reversible) (No1) | 0.00015015 prot_P34913 + pmet_HMR_1003_REV => (5S,6S)-epoxy-(15R)-hydroxy-ETE + H2O | peroxisome | - | - | -
(arm) | (5S,6S)-epoxy-(15R)-hydroxy-ETE + H2O => pmet_HMR_1007 | peroxisome | - | - | -
(No1) | 0.00015015 prot_P34913 + pmet_HMR_1007 => 15-epi-lipoxin B4 | peroxisome | - | - | -
(reversible) (arm) | 15-epi-lipoxin B4 => pmet_HMR_1007_REV | peroxisome | - | - | -
(reversible) (No1) | 0.00015015 prot_P34913 + pmet_HMR_1007_REV => (5S,6S)-epoxy-(15R)-hydroxy-ETE + H2O | peroxisome | - | - | -
(reversible) (No2) | 0.000326103 prot_P07099 + pmet_HMR_1007_REV => (5S,6S)-epoxy-(15R)-hydroxy-ETE + H2O | peroxisome | - | - | -
(No2) | 0.000326103 prot_P07099 + pmet_HMR_1007 => 15-epi-lipoxin B4 | peroxisome | - | - | -
(reversible) (No2) | 0.000326103 prot_P07099 + pmet_HMR_1003_REV => (5S,6S)-epoxy-(15R)-hydroxy-ETE + H2O | peroxisome | - | - | -
(No2) | 0.000326103 prot_P07099 + pmet_HMR_1003 => 15-epi-lipoxin A4 | peroxisome | - | - | -
(No2) | 4.77563e-08 prot_P23219 + pmet_HMR_0996 => 15(R)-HETE + H2O + NADP+ | peroxisome | - | - | -
(No1) | arachidonate + O2 + 5.55556e-05 prot_P18054 => 12(S)-HPETE | peroxisome | - | - | -
(arm) | 12(S)-HPETE => pmet_HMR_1048 | peroxisome | - | - | -
(No1) | 4.14594e-07 prot_Q96SL4 + pmet_HMR_1048 => hepoxilin A3 | peroxisome | - | - | -
(arm) | GSH + hepoxilin A3 => pmet_HMR_1054 | peroxisome | - | - | -
(No1) | 2.02758e-07 prot_P10620 + pmet_HMR_1054 => hepoxilin A3-c | peroxisome | - | - | -
(reversible) (arm) | hepoxilin A3-c => pmet_HMR_1054_REV | peroxisome | - | - | -
(reversible) (No1) | 2.89352e-08 prot_P10620 + pmet_HMR_1054_REV => GSH + hepoxilin A3 | peroxisome | - | - | -
(arm) | 12-keto-LTB4 + GSH => pmet_HMR_1122 | peroxisome | - | - | -
(No1) | 2.02758e-07 prot_P10620 + pmet_HMR_1122 => 12-oxo-c-LTB3 | peroxisome | - | - | -
(reversible) (arm) | 12-oxo-c-LTB3 => pmet_HMR_1122_REV | peroxisome | - | - | -
(reversible) (No1) | 2.89352e-08 prot_P10620 + pmet_HMR_1122_REV => 12-keto-LTB4 + GSH | peroxisome | - | - | -
(arm) | 12-keto-LTB4 + H+ + NADH => pmet_HMR_1230 | peroxisome | - | - | -
(No1) | 3.7037e-06 prot_Q14914 + pmet_HMR_1230 => 10,11-dihydro-12-oxo-LTB4 + NAD+ | peroxisome | - | - | -
(arm) | 10,11-dihydro-12-oxo-LTB4 + H+ + NADPH => pmet_HMR_1233 | peroxisome | - | - | -
(No1) | 1.55183e-06 prot_Q9BTZ2 + pmet_HMR_1233 => 10,11-dihydro-LTB4 + NADP+ | peroxisome | - | - | -
(reversible) (arm) | 10,11-dihydro-LTB4 + ATP + CoA => pmet_HMR_1266_REV | peroxisome | - | - | -
(reversible) (No1) | 4.59137e-06 prot_O60488 + pmet_HMR_1266_REV => 10,11-dihydro-LTB4-CoA + AMP + PPi | peroxisome | - | - | -
(arm) | 10,11-dihydro-LTB4-CoA + AMP + PPi => pmet_HMR_1266 | peroxisome | - | - | -
(No1) | 4.59137e-06 prot_O60488 + pmet_HMR_1266 => 10,11-dihydro-LTB4 + ATP + CoA | peroxisome | - | - | -
(No2) | 4.59137e-06 prot_Q96GR2 + pmet_HMR_1266 => 10,11-dihydro-LTB4 + ATP + CoA | peroxisome | - | - | -
(No3) | 4.59137e-06 prot_O95573 + pmet_HMR_1266 => 10,11-dihydro-LTB4 + ATP + CoA | peroxisome | - | - | -
(No4) | 4.59137e-06 prot_Q5FVE4 + pmet_HMR_1266 => 10,11-dihydro-LTB4 + ATP + CoA | peroxisome | - | - | -
(No5) | 4.59137e-06 prot_O14975 + pmet_HMR_1266 => 10,11-dihydro-LTB4 + ATP + CoA | peroxisome | - | - | -
(No6) | 4.59137e-06 prot_P33121 + pmet_HMR_1266 => 10,11-dihydro-LTB4 + ATP + CoA | peroxisome | - | - | -
(No7) | 4.59137e-06 prot_Q9UKU0 + pmet_HMR_1266 => 10,11-dihydro-LTB4 + ATP + CoA | peroxisome | - | - | -
(No8) | 4.59137e-06 prot_Q9ULC5 + pmet_HMR_1266 => 10,11-dihydro-LTB4 + ATP + CoA | peroxisome | - | - | -
(arm) | 10,11-dihydro-LTB4-CoA + O2 => pmet_HMR_1271 | peroxisome | - | - | -
(No1) | 12.5957 prot_O15254 + pmet_HMR_1271 => 5(S),12(R)-dihydroxy-eicosa-2,8-trans-6,14-cis-tetraenoyl-CoA + H2O2 | peroxisome | - | - | -
(No1) | 5(S),12(R)-dihydroxy-eicosa-2,8-trans-6,14-cis-tetraenoyl-CoA + H2O + 1.52877e-07 prot_Q08426 => 3(S),5(S),12(R)-trihydroxy-eicosa-8-trans-6,14-cis-trienoyl-CoA | peroxisome | - | - | -
(arm) | 3(S),5(S),12(R)-trihydroxy-eicosa-8-trans-6,14-cis-trienoyl-CoA + NAD+ => pmet_HMR_1275 | peroxisome | - | - | -
(No1) | 1.52877e-07 prot_Q08426 + pmet_HMR_1275 => 3-oxo-5(S),12(R)-dihydroxy-eicosa-8-trans-6,14-cis-trienoyl-CoA + H+ + NADH | peroxisome | - | - | -
(arm) | 3-oxo-5(S),12(R)-dihydroxy-eicosa-8-trans-6,14-cis-trienoyl-CoA + CoA => pmet_HMR_1277 | peroxisome | - | - | -
(No1) | 1.87688e-05 prot_P09110 + pmet_HMR_1277 => 3(S),10(R)-OH-octadeca-6-trans-4,12-cis-trienoyl-CoA + acetyl-CoA | peroxisome | - | - | -
(arm) | 3(S),10(R)-OH-octadeca-6-trans-4,12-cis-trienoyl-CoA + H2O => pmet_HMR_1279 | peroxisome | - | - | -
(No1) | 1.41004e-05 prot_O00154 + pmet_HMR_1279 => 3(S),10(R)-OH-octadeca-6-trans-4,12-cis-trienoate + CoA | peroxisome | - | - | -
(No2) | 1.41004e-05 prot_P49753 + pmet_HMR_1279 => 3(S),10(R)-OH-octadeca-6-trans-4,12-cis-trienoate + CoA | peroxisome | - | - | -
(No3) | 1.41004e-05 prot_Q14032 + pmet_HMR_1279 => 3(S),10(R)-OH-octadeca-6-trans-4,12-cis-trienoate + CoA | peroxisome | - | - | -
(No4) | 1.41004e-05 prot_Q8N9L9 + pmet_HMR_1279 => 3(S),10(R)-OH-octadeca-6-trans-4,12-cis-trienoate + CoA | peroxisome | - | - | -
(No5) | 1.41004e-05 prot_Q86TX2 + pmet_HMR_1279 => 3(S),10(R)-OH-octadeca-6-trans-4,12-cis-trienoate + CoA | peroxisome | - | - | -
(No6) | 1.59642e-07 prot_Q3I5F7 + pmet_HMR_1279 => 3(S),10(R)-OH-octadeca-6-trans-4,12-cis-trienoate + CoA | peroxisome | - | - | -
(No2) | 1.87688e-05 prot_Q9ULV0 + pmet_HMR_1277 => 3(S),10(R)-OH-octadeca-6-trans-4,12-cis-trienoyl-CoA + acetyl-CoA | peroxisome | - | - | -
(No2) | 1.41723e-06 prot_P51659 + pmet_HMR_1275 => 3-oxo-5(S),12(R)-dihydroxy-eicosa-8-trans-6,14-cis-trienoyl-CoA + H+ + NADH | peroxisome | - | - | -
(No2) | 12.5957 prot_Q15067 + pmet_HMR_1271 => 5(S),12(R)-dihydroxy-eicosa-2,8-trans-6,14-cis-tetraenoyl-CoA + H2O2 | peroxisome | - | - | -
(reversible) (No2) | 4.59137e-06 prot_Q96GR2 + pmet_HMR_1266_REV => 10,11-dihydro-LTB4-CoA + AMP + PPi | peroxisome | - | - | -
(reversible) (No3) | 4.59137e-06 prot_O95573 + pmet_HMR_1266_REV => 10,11-dihydro-LTB4-CoA + AMP + PPi | peroxisome | - | - | -
(reversible) (No4) | 4.59137e-06 prot_Q5FVE4 + pmet_HMR_1266_REV => 10,11-dihydro-LTB4-CoA + AMP + PPi | peroxisome | - | - | -
(reversible) (No5) | 4.59137e-06 prot_O14975 + pmet_HMR_1266_REV => 10,11-dihydro-LTB4-CoA + AMP + PPi | peroxisome | - | - | -
(reversible) (No6) | 4.59137e-06 prot_P33121 + pmet_HMR_1266_REV => 10,11-dihydro-LTB4-CoA + AMP + PPi | peroxisome | - | - | -
(reversible) (No7) | 4.59137e-06 prot_Q9UKU0 + pmet_HMR_1266_REV => 10,11-dihydro-LTB4-CoA + AMP + PPi | peroxisome | - | - | -
(reversible) (No8) | 4.59137e-06 prot_Q9ULC5 + pmet_HMR_1266_REV => 10,11-dihydro-LTB4-CoA + AMP + PPi | peroxisome | - | - | -
(No2) | 0.0059274 prot_P16152 + pmet_HMR_1233 => 10,11-dihydro-LTB4 + NADP+ | peroxisome | - | - | -
(No3) | 1.55183e-06 prot_O75828 + pmet_HMR_1233 => 10,11-dihydro-LTB4 + NADP+ | peroxisome | - | - | -
(reversible) (arm) | 10,11-dihydro-12-oxo-LTB4 + H+ + NADPH => pmet_HMR_1282_REV | peroxisome | - | - | -
(reversible) (No1) | 1.55183e-06 prot_Q9BTZ2 + pmet_HMR_1282_REV => 10,11-dihydro-12-epi-LTB4 + NADP+ | peroxisome | - | - | -
(arm) | 10,11-dihydro-12-epi-LTB4 + NADP+ => pmet_HMR_1282 | peroxisome | - | - | -
(No1) | 1.14312e-06 prot_Q9BTZ2 + pmet_HMR_1282 => 10,11-dihydro-12-oxo-LTB4 + H+ + NADPH | peroxisome | - | - | -
(No2) | 0.0059274 prot_P16152 + pmet_HMR_1282 => 10,11-dihydro-12-oxo-LTB4 + H+ + NADPH | peroxisome | - | - | -
(No3) | 1.14312e-06 prot_O75828 + pmet_HMR_1282 => 10,11-dihydro-12-oxo-LTB4 + H+ + NADPH | peroxisome | - | - | -
(reversible) (No2) | 0.0059274 prot_P16152 + pmet_HMR_1282_REV => 10,11-dihydro-12-epi-LTB4 + NADP+ | peroxisome | - | - | -
(reversible) (No3) | 1.55183e-06 prot_O75828 + pmet_HMR_1282_REV => 10,11-dihydro-12-epi-LTB4 + NADP+ | peroxisome | - | - | -
(No2) | 4.78927e-05 prot_Q53GQ0 + pmet_HMR_1230 => 10,11-dihydro-12-oxo-LTB4 + NAD+ | peroxisome | - | - | -
(No3) | 4.96032e-05 prot_Q5HYJ1 + pmet_HMR_1230 => 10,11-dihydro-12-oxo-LTB4 + NAD+ | peroxisome | - | - | -
(arm) | 17beta-estradiol-3,4-quinone + GSH => pmet_HMR_2098 | peroxisome | - | - | -
(No1) | 2.02758e-07 prot_P10620 + pmet_HMR_2098 => 4-hydroxy-17beta-estradiol-2-S-glutathione | peroxisome | - | - | -
(reversible) (arm) | 4-hydroxy-17beta-estradiol-2-S-glutathione => pmet_HMR_2098_REV | peroxisome | - | - | -
(reversible) (No1) | 2.89352e-08 prot_P10620 + pmet_HMR_2098_REV => 17beta-estradiol-3,4-quinone + GSH | peroxisome | - | - | -
(arm) | 17beta-estradiol-2,3-quinone + GSH => pmet_HMR_2109 | peroxisome | - | - | -
(No1) | 2.02758e-07 prot_P10620 + pmet_HMR_2109 => 2-hydroxy-17beta-estradiol-4-S-glutathione | peroxisome | - | - | -
(reversible) (arm) | 2-hydroxy-17beta-estradiol-4-S-glutathione => pmet_HMR_2109_REV | peroxisome | - | - | -
(reversible) (No1) | 2.89352e-08 prot_P10620 + pmet_HMR_2109_REV => 17beta-estradiol-2,3-quinone + GSH | peroxisome | - | - | -
(arm) | 17beta-estradiol-2,3-quinone + GSH => pmet_HMR_2113 | peroxisome | - | - | -
(No1) | 2.02758e-07 prot_P10620 + pmet_HMR_2113 => 2-hydroxy-17beta-estradiol-1-S-glutathione | peroxisome | - | - | -
(reversible) (arm) | 2-hydroxy-17beta-estradiol-1-S-glutathione => pmet_HMR_2113_REV | peroxisome | - | - | -
(reversible) (No1) | 2.89352e-08 prot_P10620 + pmet_HMR_2113_REV => 17beta-estradiol-2,3-quinone + GSH | peroxisome | - | - | -
(reversible) (arm) | estrone-2,3-quinone + GSH => pmet_HMR_2071_REV | peroxisome | - | - | -
(reversible) (No1) | 2.02758e-07 prot_P10620 + pmet_HMR_2071_REV => 2-hydroxyestrone-1-S-glutathione | peroxisome | - | - | -
(arm) | 2-hydroxyestrone-1-S-glutathione => pmet_HMR_2071 | peroxisome | - | - | -
(No1) | 2.89352e-08 prot_P10620 + pmet_HMR_2071 => estrone-2,3-quinone + GSH | peroxisome | - | - | -
(reversible) (arm) | estrone-2,3-quinone + GSH => pmet_HMR_2075_REV | peroxisome | - | - | -
(reversible) (No1) | 2.02758e-07 prot_P10620 + pmet_HMR_2075_REV => 2-hydroxyestrone-4-S-glutathione | peroxisome | - | - | -
(arm) | 2-hydroxyestrone-4-S-glutathione => pmet_HMR_2075 | peroxisome | - | - | -
(No1) | 2.89352e-08 prot_P10620 + pmet_HMR_2075 => estrone-2,3-quinone + GSH | peroxisome | - | - | -
(reversible) (arm) | estrone-3,4-quinone + GSH => pmet_HMR_2086_REV | peroxisome | - | - | -
(reversible) (No1) | 2.02758e-07 prot_P10620 + pmet_HMR_2086_REV => 4-hydroxyestrone-2-S-glutathione | peroxisome | - | - | -
(arm) | 4-hydroxyestrone-2-S-glutathione => pmet_HMR_2086 | peroxisome | - | - | -
(No1) | 2.89352e-08 prot_P10620 + pmet_HMR_2086 => estrone-3,4-quinone + GSH | peroxisome | - | - | -
(No2) | 0.000479837 prot_Q9H4Y5 + pmet_HMR_2086 => estrone-3,4-quinone + GSH | peroxisome | - | - | -
(No3) | 2.89352e-08 prot_P09211 + pmet_HMR_2086 => estrone-3,4-quinone + GSH | peroxisome | - | - | -
(No4) | 2.89352e-08 prot_Q99735 + pmet_HMR_2086 => estrone-3,4-quinone + GSH | peroxisome | - | - | -
(No5) | 2.89352e-08 prot_P0CG30 + pmet_HMR_2086 => estrone-3,4-quinone + GSH | peroxisome | - | - | -
(No6) | 2.89352e-08 prot_O43708 + pmet_HMR_2086 => estrone-3,4-quinone + GSH | peroxisome | - | - | -
(No7) | 2.89352e-08 prot_P09488 + pmet_HMR_2086 => estrone-3,4-quinone + GSH | peroxisome | - | - | -
(No8) | 2.89352e-08 prot_P46439 + pmet_HMR_2086 => estrone-3,4-quinone + GSH | peroxisome | - | - | -
(No9) | 2.89352e-08 prot_P21266 + pmet_HMR_2086 => estrone-3,4-quinone + GSH | peroxisome | - | - | -
(No10) | 2.89352e-08 prot_O14880 + pmet_HMR_2086 => estrone-3,4-quinone + GSH | peroxisome | - | - | -
(No11) | 0.000479837 prot_P78417 + pmet_HMR_2086 => estrone-3,4-quinone + GSH | peroxisome | - | - | -
(No12) | 2.89352e-08 prot_O60760 + pmet_HMR_2086 => estrone-3,4-quinone + GSH | peroxisome | - | - | -
(No13) | 2.89352e-08 prot_Q03013 + pmet_HMR_2086 => estrone-3,4-quinone + GSH | peroxisome | - | - | -
(No14) | 2.89352e-08 prot_O15217 + pmet_HMR_2086 => estrone-3,4-quinone + GSH | peroxisome | - | - | -
(No15) | 2.89352e-08 prot_Q16772 + pmet_HMR_2086 => estrone-3,4-quinone + GSH | peroxisome | - | - | -
(No16) | 2.89352e-08 prot_Q7RTV2 + pmet_HMR_2086 => estrone-3,4-quinone + GSH | peroxisome | - | - | -
(No17) | 2.89352e-08 prot_Q9Y2Q3 + pmet_HMR_2086 => estrone-3,4-quinone + GSH | peroxisome | - | - | -
(No18) | 2.89352e-08 prot_P28161 + pmet_HMR_2086 => estrone-3,4-quinone + GSH | peroxisome | - | - | -
(No19) | 2.89352e-08 prot_P08263 + pmet_HMR_2086 => estrone-3,4-quinone + GSH | peroxisome | - | - | -
(No20) | 2.89352e-08 prot_P09210 + pmet_HMR_2086 => estrone-3,4-quinone + GSH | peroxisome | - | - | -
(reversible) (No2) | 0.000479837 prot_Q9H4Y5 + pmet_HMR_2086_REV => 4-hydroxyestrone-2-S-glutathione | peroxisome | - | - | -
(reversible) (No3) | 2.02758e-07 prot_P09211 + pmet_HMR_2086_REV => 4-hydroxyestrone-2-S-glutathione | peroxisome | - | - | -
(reversible) (No4) | 2.02758e-07 prot_Q99735 + pmet_HMR_2086_REV => 4-hydroxyestrone-2-S-glutathione | peroxisome | - | - | -
(reversible) (No5) | 2.02758e-07 prot_P0CG30 + pmet_HMR_2086_REV => 4-hydroxyestrone-2-S-glutathione | peroxisome | - | - | -
(reversible) (No6) | 2.02758e-07 prot_O43708 + pmet_HMR_2086_REV => 4-hydroxyestrone-2-S-glutathione | peroxisome | - | - | -
(reversible) (No7) | 2.02758e-07 prot_P09488 + pmet_HMR_2086_REV => 4-hydroxyestrone-2-S-glutathione | peroxisome | - | - | -
(reversible) (No8) | 2.02758e-07 prot_P46439 + pmet_HMR_2086_REV => 4-hydroxyestrone-2-S-glutathione | peroxisome | - | - | -
(reversible) (No9) | 2.02758e-07 prot_P21266 + pmet_HMR_2086_REV => 4-hydroxyestrone-2-S-glutathione | peroxisome | - | - | -
(reversible) (No10) | 2.02758e-07 prot_O14880 + pmet_HMR_2086_REV => 4-hydroxyestrone-2-S-glutathione | peroxisome | - | - | -
(reversible) (No11) | 0.000479837 prot_P78417 + pmet_HMR_2086_REV => 4-hydroxyestrone-2-S-glutathione | peroxisome | - | - | -
(reversible) (No12) | 2.02758e-07 prot_O60760 + pmet_HMR_2086_REV => 4-hydroxyestrone-2-S-glutathione | peroxisome | - | - | -
(reversible) (No13) | 2.02758e-07 prot_Q03013 + pmet_HMR_2086_REV => 4-hydroxyestrone-2-S-glutathione | peroxisome | - | - | -
(reversible) (No14) | 2.02758e-07 prot_O15217 + pmet_HMR_2086_REV => 4-hydroxyestrone-2-S-glutathione | peroxisome | - | - | -
(reversible) (No15) | 2.02758e-07 prot_Q16772 + pmet_HMR_2086_REV => 4-hydroxyestrone-2-S-glutathione | peroxisome | - | - | -
(reversible) (No16) | 2.02758e-07 prot_Q7RTV2 + pmet_HMR_2086_REV => 4-hydroxyestrone-2-S-glutathione | peroxisome | - | - | -
(reversible) (No17) | 2.02758e-07 prot_Q9Y2Q3 + pmet_HMR_2086_REV => 4-hydroxyestrone-2-S-glutathione | peroxisome | - | - | -
(reversible) (No18) | 2.02758e-07 prot_P28161 + pmet_HMR_2086_REV => 4-hydroxyestrone-2-S-glutathione | peroxisome | - | - | -
(reversible) (No19) | 2.02758e-07 prot_P08263 + pmet_HMR_2086_REV => 4-hydroxyestrone-2-S-glutathione | peroxisome | - | - | -
(reversible) (No20) | 2.02758e-07 prot_P09210 + pmet_HMR_2086_REV => 4-hydroxyestrone-2-S-glutathione | peroxisome | - | - | -
(No2) | 0.000479837 prot_Q9H4Y5 + pmet_HMR_2075 => estrone-2,3-quinone + GSH | peroxisome | - | - | -
(No3) | 2.89352e-08 prot_P09211 + pmet_HMR_2075 => estrone-2,3-quinone + GSH | peroxisome | - | - | -
(No4) | 2.89352e-08 prot_Q99735 + pmet_HMR_2075 => estrone-2,3-quinone + GSH | peroxisome | - | - | -
(No5) | 2.89352e-08 prot_P0CG30 + pmet_HMR_2075 => estrone-2,3-quinone + GSH | peroxisome | - | - | -
(No6) | 2.89352e-08 prot_O43708 + pmet_HMR_2075 => estrone-2,3-quinone + GSH | peroxisome | - | - | -
(No7) | 2.89352e-08 prot_P09488 + pmet_HMR_2075 => estrone-2,3-quinone + GSH | peroxisome | - | - | -
(No8) | 2.89352e-08 prot_P46439 + pmet_HMR_2075 => estrone-2,3-quinone + GSH | peroxisome | - | - | -
(No9) | 2.89352e-08 prot_P21266 + pmet_HMR_2075 => estrone-2,3-quinone + GSH | peroxisome | - | - | -
(No10) | 2.89352e-08 prot_O14880 + pmet_HMR_2075 => estrone-2,3-quinone + GSH | peroxisome | - | - | -
(No11) | 0.000479837 prot_P78417 + pmet_HMR_2075 => estrone-2,3-quinone + GSH | peroxisome | - | - | -
(No12) | 2.89352e-08 prot_O60760 + pmet_HMR_2075 => estrone-2,3-quinone + GSH | peroxisome | - | - | -
(No13) | 2.89352e-08 prot_Q03013 + pmet_HMR_2075 => estrone-2,3-quinone + GSH | peroxisome | - | - | -
(No14) | 2.89352e-08 prot_O15217 + pmet_HMR_2075 => estrone-2,3-quinone + GSH | peroxisome | - | - | -
(No15) | 2.89352e-08 prot_Q16772 + pmet_HMR_2075 => estrone-2,3-quinone + GSH | peroxisome | - | - | -
(No16) | 2.89352e-08 prot_Q7RTV2 + pmet_HMR_2075 => estrone-2,3-quinone + GSH | peroxisome | - | - | -
(No17) | 2.89352e-08 prot_Q9Y2Q3 + pmet_HMR_2075 => estrone-2,3-quinone + GSH | peroxisome | - | - | -
(No18) | 2.89352e-08 prot_P28161 + pmet_HMR_2075 => estrone-2,3-quinone + GSH | peroxisome | - | - | -
(No19) | 2.89352e-08 prot_P08263 + pmet_HMR_2075 => estrone-2,3-quinone + GSH | peroxisome | - | - | -
(No20) | 2.89352e-08 prot_P09210 + pmet_HMR_2075 => estrone-2,3-quinone + GSH | peroxisome | - | - | -
(reversible) (No2) | 0.000479837 prot_Q9H4Y5 + pmet_HMR_2075_REV => 2-hydroxyestrone-4-S-glutathione | peroxisome | - | - | -
(reversible) (No3) | 2.02758e-07 prot_P09211 + pmet_HMR_2075_REV => 2-hydroxyestrone-4-S-glutathione | peroxisome | - | - | -
(reversible) (No4) | 2.02758e-07 prot_Q99735 + pmet_HMR_2075_REV => 2-hydroxyestrone-4-S-glutathione | peroxisome | - | - | -
(reversible) (No5) | 2.02758e-07 prot_P0CG30 + pmet_HMR_2075_REV => 2-hydroxyestrone-4-S-glutathione | peroxisome | - | - | -
(reversible) (No6) | 2.02758e-07 prot_O43708 + pmet_HMR_2075_REV => 2-hydroxyestrone-4-S-glutathione | peroxisome | - | - | -
(reversible) (No7) | 2.02758e-07 prot_P09488 + pmet_HMR_2075_REV => 2-hydroxyestrone-4-S-glutathione | peroxisome | - | - | -
(reversible) (No8) | 2.02758e-07 prot_P46439 + pmet_HMR_2075_REV => 2-hydroxyestrone-4-S-glutathione | peroxisome | - | - | -
(reversible) (No9) | 2.02758e-07 prot_P21266 + pmet_HMR_2075_REV => 2-hydroxyestrone-4-S-glutathione | peroxisome | - | - | -
(reversible) (No10) | 2.02758e-07 prot_O14880 + pmet_HMR_2075_REV => 2-hydroxyestrone-4-S-glutathione | peroxisome | - | - | -
(reversible) (No11) | 0.000479837 prot_P78417 + pmet_HMR_2075_REV => 2-hydroxyestrone-4-S-glutathione | peroxisome | - | - | -
(reversible) (No12) | 2.02758e-07 prot_O60760 + pmet_HMR_2075_REV => 2-hydroxyestrone-4-S-glutathione | peroxisome | - | - | -
(reversible) (No13) | 2.02758e-07 prot_Q03013 + pmet_HMR_2075_REV => 2-hydroxyestrone-4-S-glutathione | peroxisome | - | - | -
(reversible) (No14) | 2.02758e-07 prot_O15217 + pmet_HMR_2075_REV => 2-hydroxyestrone-4-S-glutathione | peroxisome | - | - | -
(reversible) (No15) | 2.02758e-07 prot_Q16772 + pmet_HMR_2075_REV => 2-hydroxyestrone-4-S-glutathione | peroxisome | - | - | -
(reversible) (No16) | 2.02758e-07 prot_Q7RTV2 + pmet_HMR_2075_REV => 2-hydroxyestrone-4-S-glutathione | peroxisome | - | - | -
(reversible) (No17) | 2.02758e-07 prot_Q9Y2Q3 + pmet_HMR_2075_REV => 2-hydroxyestrone-4-S-glutathione | peroxisome | - | - | -
(reversible) (No18) | 2.02758e-07 prot_P28161 + pmet_HMR_2075_REV => 2-hydroxyestrone-4-S-glutathione | peroxisome | - | - | -
(reversible) (No19) | 2.02758e-07 prot_P08263 + pmet_HMR_2075_REV => 2-hydroxyestrone-4-S-glutathione | peroxisome | - | - | -
(reversible) (No20) | 2.02758e-07 prot_P09210 + pmet_HMR_2075_REV => 2-hydroxyestrone-4-S-glutathione | peroxisome | - | - | -
(No2) | 0.000479837 prot_Q9H4Y5 + pmet_HMR_2071 => estrone-2,3-quinone + GSH | peroxisome | - | - | -
(No3) | 2.89352e-08 prot_P09211 + pmet_HMR_2071 => estrone-2,3-quinone + GSH | peroxisome | - | - | -
(No4) | 2.89352e-08 prot_Q99735 + pmet_HMR_2071 => estrone-2,3-quinone + GSH | peroxisome | - | - | -
(No5) | 2.89352e-08 prot_P0CG30 + pmet_HMR_2071 => estrone-2,3-quinone + GSH | peroxisome | - | - | -
(No6) | 2.89352e-08 prot_O43708 + pmet_HMR_2071 => estrone-2,3-quinone + GSH | peroxisome | - | - | -
(No7) | 2.89352e-08 prot_P09488 + pmet_HMR_2071 => estrone-2,3-quinone + GSH | peroxisome | - | - | -
(No8) | 2.89352e-08 prot_P46439 + pmet_HMR_2071 => estrone-2,3-quinone + GSH | peroxisome | - | - | -
(No9) | 2.89352e-08 prot_P21266 + pmet_HMR_2071 => estrone-2,3-quinone + GSH | peroxisome | - | - | -
(No10) | 2.89352e-08 prot_O14880 + pmet_HMR_2071 => estrone-2,3-quinone + GSH | peroxisome | - | - | -
(No11) | 0.000479837 prot_P78417 + pmet_HMR_2071 => estrone-2,3-quinone + GSH | peroxisome | - | - | -
(No12) | 2.89352e-08 prot_O60760 + pmet_HMR_2071 => estrone-2,3-quinone + GSH | peroxisome | - | - | -
(No13) | 2.89352e-08 prot_Q03013 + pmet_HMR_2071 => estrone-2,3-quinone + GSH | peroxisome | - | - | -
(No14) | 2.89352e-08 prot_O15217 + pmet_HMR_2071 => estrone-2,3-quinone + GSH | peroxisome | - | - | -
(No15) | 2.89352e-08 prot_Q16772 + pmet_HMR_2071 => estrone-2,3-quinone + GSH | peroxisome | - | - | -
(No16) | 2.89352e-08 prot_Q7RTV2 + pmet_HMR_2071 => estrone-2,3-quinone + GSH | peroxisome | - | - | -
(No17) | 2.89352e-08 prot_Q9Y2Q3 + pmet_HMR_2071 => estrone-2,3-quinone + GSH | peroxisome | - | - | -
(No18) | 2.89352e-08 prot_P28161 + pmet_HMR_2071 => estrone-2,3-quinone + GSH | peroxisome | - | - | -
(No19) | 2.89352e-08 prot_P08263 + pmet_HMR_2071 => estrone-2,3-quinone + GSH | peroxisome | - | - | -
(No20) | 2.89352e-08 prot_P09210 + pmet_HMR_2071 => estrone-2,3-quinone + GSH | peroxisome | - | - | -
(reversible) (No2) | 0.000479837 prot_Q9H4Y5 + pmet_HMR_2071_REV => 2-hydroxyestrone-1-S-glutathione | peroxisome | - | - | -
(reversible) (No3) | 2.02758e-07 prot_P09211 + pmet_HMR_2071_REV => 2-hydroxyestrone-1-S-glutathione | peroxisome | - | - | -
(reversible) (No4) | 2.02758e-07 prot_Q99735 + pmet_HMR_2071_REV => 2-hydroxyestrone-1-S-glutathione | peroxisome | - | - | -
(reversible) (No5) | 2.02758e-07 prot_P0CG30 + pmet_HMR_2071_REV => 2-hydroxyestrone-1-S-glutathione | peroxisome | - | - | -
(reversible) (No6) | 2.02758e-07 prot_O43708 + pmet_HMR_2071_REV => 2-hydroxyestrone-1-S-glutathione | peroxisome | - | - | -
(reversible) (No7) | 2.02758e-07 prot_P09488 + pmet_HMR_2071_REV => 2-hydroxyestrone-1-S-glutathione | peroxisome | - | - | -
(reversible) (No8) | 2.02758e-07 prot_P46439 + pmet_HMR_2071_REV => 2-hydroxyestrone-1-S-glutathione | peroxisome | - | - | -
(reversible) (No9) | 2.02758e-07 prot_P21266 + pmet_HMR_2071_REV => 2-hydroxyestrone-1-S-glutathione | peroxisome | - | - | -
(reversible) (No10) | 2.02758e-07 prot_O14880 + pmet_HMR_2071_REV => 2-hydroxyestrone-1-S-glutathione | peroxisome | - | - | -
(reversible) (No11) | 0.000479837 prot_P78417 + pmet_HMR_2071_REV => 2-hydroxyestrone-1-S-glutathione | peroxisome | - | - | -
(reversible) (No12) | 2.02758e-07 prot_O60760 + pmet_HMR_2071_REV => 2-hydroxyestrone-1-S-glutathione | peroxisome | - | - | -
(reversible) (No13) | 2.02758e-07 prot_Q03013 + pmet_HMR_2071_REV => 2-hydroxyestrone-1-S-glutathione | peroxisome | - | - | -
(reversible) (No14) | 2.02758e-07 prot_O15217 + pmet_HMR_2071_REV => 2-hydroxyestrone-1-S-glutathione | peroxisome | - | - | -
(reversible) (No15) | 2.02758e-07 prot_Q16772 + pmet_HMR_2071_REV => 2-hydroxyestrone-1-S-glutathione | peroxisome | - | - | -
(reversible) (No16) | 2.02758e-07 prot_Q7RTV2 + pmet_HMR_2071_REV => 2-hydroxyestrone-1-S-glutathione | peroxisome | - | - | -
(reversible) (No17) | 2.02758e-07 prot_Q9Y2Q3 + pmet_HMR_2071_REV => 2-hydroxyestrone-1-S-glutathione | peroxisome | - | - | -
(reversible) (No18) | 2.02758e-07 prot_P28161 + pmet_HMR_2071_REV => 2-hydroxyestrone-1-S-glutathione | peroxisome | - | - | -
(reversible) (No19) | 2.02758e-07 prot_P08263 + pmet_HMR_2071_REV => 2-hydroxyestrone-1-S-glutathione | peroxisome | - | - | -
(reversible) (No20) | 2.02758e-07 prot_P09210 + pmet_HMR_2071_REV => 2-hydroxyestrone-1-S-glutathione | peroxisome | - | - | -
(reversible) (No2) | 0.000479837 prot_Q9H4Y5 + pmet_HMR_2113_REV => 17beta-estradiol-2,3-quinone + GSH | peroxisome | - | - | -
(reversible) (No3) | 2.89352e-08 prot_P09211 + pmet_HMR_2113_REV => 17beta-estradiol-2,3-quinone + GSH | peroxisome | - | - | -
(reversible) (No4) | 2.89352e-08 prot_Q99735 + pmet_HMR_2113_REV => 17beta-estradiol-2,3-quinone + GSH | peroxisome | - | - | -
(reversible) (No5) | 2.89352e-08 prot_P0CG30 + pmet_HMR_2113_REV => 17beta-estradiol-2,3-quinone + GSH | peroxisome | - | - | -
(reversible) (No6) | 2.89352e-08 prot_O43708 + pmet_HMR_2113_REV => 17beta-estradiol-2,3-quinone + GSH | peroxisome | - | - | -
(reversible) (No7) | 2.89352e-08 prot_P09488 + pmet_HMR_2113_REV => 17beta-estradiol-2,3-quinone + GSH | peroxisome | - | - | -
(reversible) (No8) | 2.89352e-08 prot_P46439 + pmet_HMR_2113_REV => 17beta-estradiol-2,3-quinone + GSH | peroxisome | - | - | -
(reversible) (No9) | 2.89352e-08 prot_P21266 + pmet_HMR_2113_REV => 17beta-estradiol-2,3-quinone + GSH | peroxisome | - | - | -
(reversible) (No10) | 2.89352e-08 prot_O14880 + pmet_HMR_2113_REV => 17beta-estradiol-2,3-quinone + GSH | peroxisome | - | - | -
(reversible) (No11) | 0.000479837 prot_P78417 + pmet_HMR_2113_REV => 17beta-estradiol-2,3-quinone + GSH | peroxisome | - | - | -
(reversible) (No12) | 2.89352e-08 prot_O60760 + pmet_HMR_2113_REV => 17beta-estradiol-2,3-quinone + GSH | peroxisome | - | - | -
(reversible) (No13) | 2.89352e-08 prot_Q03013 + pmet_HMR_2113_REV => 17beta-estradiol-2,3-quinone + GSH | peroxisome | - | - | -